One subsystem of KEGG-2 (Salb-GEM), a genome-scale metabolic model of Streptomyces albus J1074: 9 reactions and 17 genes.

- H2O + NAD+ + Perillyl aldehyde => NADH + H+ + Perillic acid in the system. Aldehyde:NAD+ oxidoreductase (EC 1.2.1.3), encoded by WP_003948365.1 or WP_003951158.1 or WP_008410488.1 or WP_003951987.1 or WP_003948551.1 or WP_003951171.1. Included by getKEGGModelFromOrganism (using HMMs)
- H2O + (4R,7R)-4-Isopropenyl-7-methyl-2-oxo-oxepanone => (3R)-6-Hydroxy-3-isopropenyl-heptanoate in the system. monoterpene epsilon-lactone hydrolase (EC 3.1.1.83), encoded by WP_003949257.1. Included by getKEGGModelFromOrganism (using HMMs)
- H2O + (3S,6R)-6-Isopropenyl-3-methyl-2-oxo-oxepanone => (5R)-6-Hydroxy-5-isopropenyl-2-methylhexanoate in the system. isopropenylmethyloxepan-2-one lactonohydrolase (EC 3.1.1.83), encoded by WP_003949257.1. Included by getKEGGModelFromOrganism (using HMMs)
- H2O + (4S,7R)-4-Isopropenyl-7-methyl-2-oxo-oxepanone => (3S)-6-Hydroxy-3-isopropenyl-heptanoate in the system. 4-isopropenyl-7-methyloxepan-2-one lactonohydrolase (EC 3.1.1.83), encoded by WP_003949257.1. Included by getKEGGModelFromOrganism (using HMMs)
- H2O + (3S,6S)-6-Isopropenyl-3-methyl-2-oxo-oxepanone => (5S)-6-Hydroxy-5-isopropenyl-2-methylhexanoate in the system. monoterpene epsilon-lactone hydrolase (EC 3.1.1.83), encoded by WP_003949257.1. Included by getKEGGModelFromOrganism (using HMMs)
- (4S)-7-Hydroxy-4-isopropenyl-7-methyl-2-oxo-oxepanone => (3S)-3-Isopropenyl-6-oxoheptanoate in the system. R09391 (EC 1.14.13.105), no gene assigned. Included by getKEGGModelFromOrganism (using HMMs). Spontaneous reaction
- (4R)-7-Hydroxy-4-isopropenyl-7-methyl-2-oxo-oxepanone => (3R)-3-Isopropenyl-6-oxoheptanoate in the system. R09392 (EC 1.14.13.105), no gene assigned. Included by getKEGGModelFromOrganism (using HMMs). Spontaneous reaction
- H2O + cis-2-Methyl-5-isopropylhexa-2,5-dienoyl-CoA => 3-Hydroxy-2,6-dimethyl-5-methylene-heptanoyl-CoA in the system. 3-hydroxy-2,6-dimethyl-5-methylene-heptanoyl-CoA hydro-lyase (EC 4.2.1.17), encoded by WP_003952055.1 or WP_003951578.1 or WP_003952017.1 or WP_003952196.1 or WP_003950965.1 or WP_003948346.1 or WP_003950078.1 or WP_003950197.1 or WP_003952073.1 or WP_003947401.1. Included by getKEGGModelFromOrganism (using HMMs). Incomplete reaction
- H2O + trans-2-Methyl-5-isopropylhexa-2,5-dienoyl-CoA => 3-Hydroxy-2,6-dimethyl-5-methylene-heptanoyl-CoA in the system. trans-2-Methyl-5-isopropylhexa-2,5-dienoyl-CoA hydro-lyase (EC 4.2.1.17), encoded by WP_003952055.1 or WP_003951578.1 or WP_003952017.1 or WP_003952196.1 or WP_003950965.1 or WP_003948346.1 or WP_003950078.1 or WP_003950197.1 or WP_003952073.1 or WP_003947401.1. Included by getKEGGModelFromOrganism (using HMMs). Incomplete reaction

Genes: WP_003948365.1, WP_003951158.1, WP_008410488.1, WP_003951987.1, WP_003948551.1, WP_003951171.1, WP_003949257.1, WP_003952055.1, WP_003951578.1, WP_003952017.1, WP_003952196.1, WP_003950965.1, WP_003948346.1, WP_003950078.1, WP_003950197.1, WP_003952073.1, WP_003947401.1

Subsystem: Limonene and pinene degradation